Ubiquinone and other terpenoid-quinone biosynthesis in Dictyoglomus turgidum DSM 6724
Subsystem of KBase model GCF_000021645.1, a genome-scale metabolic model of Dictyoglomus turgidum DSM 6724. It holds 11 reactions and 2 genes.
The model file names no subsystems; reactions are grouped by the subsystem or pathway that their identifiers have in BiGG, VMH, KEGG or MetaCyc, so a group may be only a fragment of its pathway.

- 2-Oxoglutarate + L-Tyrosine <-> L-Glutamate + p-hydroxyphenylpyruvate in the cytosol. L-Tyrosine:2-oxoglutarate aminotransferase (EC 2.6.1.1, 2.6.1.5, 2.6.1.57), encoded by Dtur_0865 or Dtur_1122.
- Chorismate -> Isochorismate in the cytosol. Chorismate hydroxymutase (EC 5.4.4.2, 5.4.99.6), no gene assigned.
- SHCHC -> H2O + Succinylbenzoate in the cytosol. (1R,6R)-6-hydroxy-2-succinylcyclohexa-2,4-diene-1-carboxylate hydrolyase (2-succinylbenzoate-forming) (EC 4.2.1.113), no gene assigned.
- ATP + CoA + Succinylbenzoate -> PPi + AMP + H+ + Succinylbenzoyl-CoA in the cytosol. O-Succinylbenzoate:CoA ligase (AMP-forming) (EC 6.2.1.26), no gene assigned.
- Succinylbenzoyl-CoA -> CoA + 1-4-Dihydroxy-2-naphthoate in the cytosol. O-Succinylbenzoyl-CoA 1,4-dihydroxy-2-naphthoate-lyase (EC 4.1.3.36), no gene assigned.
- S-Adenosyl-L-methionine + 2-Octaprenyl-6-methoxy-1,4-benzoquinone -> S-Adenosyl-homocysteine + H+ + 2-Octaprenyl-3-methyl-6-methoxy-1,4-benzoquinone in the cytosol. rxn03397_c0 (EC 2.1.1.201), no gene assigned.
- NADPH + O2 + H+ + 2-Octaprenyl-3-methyl-6-methoxy-1,4-benzoquinone -> H2O + NADP + 2-Octaprenyl-3-methyl-5-hydroxy-6-methoxy-1,4-benzoquinone in the cytosol. 2-Octaprenyl-3-methyl-6-methoxy-1,4-benzoquinone ,NADPH2:oxygen oxidoreductase (EC 1.14.13.-), no gene assigned.
- S-Adenosyl-L-methionine + 2-Octaprenyl-3-methyl-5-hydroxy-6-methoxy-1,4-benzoquinone -> S-Adenosyl-homocysteine + H+ + Ubiquinone-8 in the cytosol. 3-demethylubiquinone-9 3-o-methyltransferase (EC 2.1.1.64), no gene assigned.
- 4-Hydroxybenzoate + Farnesylfarnesylgeraniol -> PPi + H+ + 3-Octaprenyl-4-hydroxybenzoate in the cytosol. all-trans-octaprenyl-diphosphate:4-hydroxybenzoate 3-octaprenyltransferase (EC 2.5.1.-, 2.5.1.39), no gene assigned.
- H+ + 3-Octaprenyl-4-hydroxybenzoate -> CO2 + 2-Octaprenylphenol in the cytosol. 3-octaprenyl-4-hydroxybenzoate carboxy-lyase (EC 4.1.1.-), no gene assigned.
- S-Adenosyl-L-methionine + 2-Octaprenyl-6-hydroxyphenol -> S-Adenosyl-homocysteine + H+ + 2-Octaprenyl-6-methoxyphenol in the cytosol. S-adenosyl-L-methionine:3-(all-trans-octaprenyl)benzene-1,2-diol 2-O-methyltransferase (EC 2.1.1.222), no gene assigned.